Methionine Metabolism in an organism or community that the file does not name
Subsystem of SRR9219826.asm1 (Gibbons-Lab/2021_microbiome_course_data), a genome-scale metabolic model of an organism or community that the file does not name. It holds 27 reactions and 15 genes.
The model file names no subsystems; reactions are grouped by the subsystem or pathway that their identifiers have in BiGG, VMH, KEGG or MetaCyc, so a group may be only a fragment of its pathway.

1. Acireductone dioxygenase, EC 1.13.11.54
   1,2-Dihydroxy-5-(methylthio)pent-1-en-3-one + O2 => 4-Methylthio-2-oxobutanoate + Formate + H+  (cytosol)

2. Methionine transaminase, EC 2.6.1.5, 2.6.1.57
   4-Methylthio-2-oxobutanoate + L-Glutamate <=> 2-Oxoglutarate + H+ + L-Methionine  (cytosol)
   Genes: k141_41_13

3. Methionine adenosyltransferase, EC 2.5.1.6
   ATP + H2O + L-Methionine => S-Adenosyl-L-methionine + Phosphate + Diphosphate  (cytosol)
   Genes: k141_39_284

4. Cytosine 5 methyltransferase, EC 2.1.1.37
   S-Adenosyl-L-methionine + Cytosine <=> 5-Methylcytosine + S-Adenosyl-L-homocysteine + H+  (cytosol)

5. S-adenosylhomocysteine nucleosidase, EC 3.2.2.9
   S-Adenosyl-L-homocysteine + H2O => Adenine + S-Ribosyl-L-homocysteine  (cytosol)
   Genes: k141_55_120

6. S-ribosylhomocysteine cleavage enzyme, EC 4.4.1.21
   S-Ribosyl-L-homocysteine => 4,5-dihydroxy-2,3-pentanedione + L-Homocysteine  (cytosol)
   Genes: k141_39_350

7. Cystathionine beta synthase, EC 4.2.1.22
   L-Homocysteine + L-Serine => L-Cystathionine + H2O  (cytosol)
   Genes: k141_39_354

8. Cystathionine g lyase, EC 4.4.1.1
   L-Cystathionine + H2O => 2-Oxobutanoate + L-Cysteine + Ammonium  (cytosol)
   Genes: k141_39_353 or k141_55_292

9. Metb1 (rev), EC 2.5.1.48
   O Acetyl L homoserine + L-Cysteine <=> Acetate + L-Cystathionine + H+  (cytosol)
   Genes: k141_39_330 or k141_39_353

10. HCYSS2
   Acetate + H+ + L-Homocysteine + Sulfite + Oxidized thioredoxin => O Acetyl L homoserine + Reduced thioredoxin + Thiosulfate  (cytosol)
   Genes: k141_39_215

11. O acetylhomoserine  thiol  lyase, EC 2.5.1.49
   O Acetyl L homoserine + Methanethiol => Acetate + H+ + L-Methionine  (cytosol)
   Genes: k141_39_215 or (k141_39_354 and k141_55_292)

12. Methionine g lyase, EC 4.4.1.11
   H2O + L-Methionine => 2-Oxobutanoate + Methanethiol + Ammonium  (cytosol)
   Genes: k141_39_215 or k141_39_353

13. MS_1
   L-Homocysteine + 5 Methyltetrahydropteroyltri L glutamate C25H36N8O12 <=> Tetrahydropteroyltri L glutamate C24H34N8O12 + L-Methionine  (cytosol)
   Genes: k141_38_110

14. O acetylhomoserine  thiol  lyase, EC 2.5.1.49
   O Acetyl L homoserine + Hydrogen sulfide => Acetate + H+ + L-Homocysteine  (cytosol)
   Genes: k141_39_215 or k141_39_353 or k141_55_292

15. Homocysteine S-methyltransferase, EC 2.1.1.10
   S-Adenosyl-L-methionine + L-Homocysteine => S-Adenosyl-L-homocysteine + H+ + L-Methionine  (cytosol)
   Genes: k141_20_138

16. Homocysteine Methyltransferase, EC 2.1.1.10
   L-Homocysteine + S-Methyl-L-methionine => H+ + 2 L-Methionine  (cytosol)

17. Methionine synthase, EC 2.1.1.13
   5-Methyltetrahydrofolate + L-Homocysteine => H+ + L-Methionine + 5,6,7,8-Tetrahydrofolate  (cytosol)
   Genes: k141_39_42

18. 5 methyltetrahydropteroyltriglutamate homocysteine S methyltransferase, EC 2.1.1.14
   L-Homocysteine + 5 Methyltetrahydropteroyltri L glutamate C25H36N8O12 => Tetrahydropteroyltri L glutamate C24H34N8O12 + L-Methionine  (cytosol)
   Genes: k141_39_42

19. O succinylhomoserine lyase  H2S, EC 2.5.1.-, 2.5.1.48
   Hydrogen sulfide + O-Succinyl-L-homoserine <=> L-Homocysteine + Succinate + H+  (cytosol)
   Genes: k141_39_353 or k141_55_292

20. O-succinylhomoserine lyase (H2S), EC 2.5.1.-, 2.5.1.48
   Hydrogen sulfide + O-Succinyl-L-homoserine <=> H+ + L-Homocysteine + Succinate  (cytosol)
   Genes: k141_39_215 or k141_39_353

21. L-methionine-S-oxide reductase, EC 1.8.4.13, 1.8.4.14
   L-Methionine Sulfoxide + Reduced thioredoxin => H2O + L-Methionine + Oxidized thioredoxin  (cytosol)

22. L-methionine-R-sulfoxide reductase, EC 1.8.4.14
   L-methionine-R-sulfoxide + Reduced thioredoxin => H2O + L-Methionine + Oxidized thioredoxin  (cytosol)

23. Cystathionine b-lyase, EC 4.4.1.8
   L-Cystathionine + H2O => L-Homocysteine + Ammonium + Pyruvate  (cytosol)
   Genes: k141_20_216 or k141_39_181 or k141_39_330 or k141_39_353

24. O-succinylhomoserine lyase (L-cysteine), EC 2.5.1.48
   L-Cysteine + O-Succinyl-L-homoserine => L-Cystathionine + H+ + Succinate  (cytosol)
   Genes: k141_39_215 or k141_39_330 or k141_39_353 or k141_55_292

25. Homoserine O trans acetylase, EC 2.3.1.31
   Acetyl-CoA + L-Homoserine => O Acetyl L homoserine + CoA  (cytosol)
   Genes: k141_39_215 or k141_49_72

26. Homoserine O-succinyltransferase, EC 2.3.1.46
   L-Homoserine + Succinyl-CoA => CoA + O-Succinyl-L-homoserine  (cytosol)
   Genes: k141_49_72

27. O succinylhomoserine lyase  elimination   reversible, EC 2.5.1.48, 4.2.99.9
   H2O + O-Succinyl-L-homoserine => 2-Oxobutanoate + H+ + Ammonium + Succinate  (cytosol)
   Genes: k141_39_353 or k141_55_292

Genes: k141_55_120, k141_39_215, k141_39_354, k141_55_292, k141_39_353, k141_41_13, k141_20_216, k141_39_181, k141_39_330, k141_20_138, k141_49_72, k141_39_284, k141_39_42, k141_38_110, k141_39_350